Polyketide sugar unit biosynthesis in Rhodomicrobium vannielii (strain ATCC 17100 / ATH 3.1.1 / DSM 162 / LMG 4299)
Subsystem of Path2Models BMID000000140294, a genome-scale metabolic model of Rhodomicrobium vannielii (strain ATCC 17100 / ATH 3.1.1 / DSM 162 / LMG 4299). It holds 4 reactions and 11 genes.
The model assigns no subsystems; reactions are grouped by the KEGG pathway of their KEGG reaction, so a group may be only a fragment of its pathway. Arrows are two-way because the pipeline did not curate directions.

1. dTDP-6-deoxy-L-talose:NADP+ 4-oxidoreductase (MNXR19172_i), EC 1.1.1.133, 1.1.1.134
   H(+) + dTDP-4-dehydro-6-deoxy-L-mannose(2-) + NADPH <=> NADP(+) + dTDP-6-deoxy-beta-L-mannose  (intracellular)
   Genes: Rvan_3090 or MetaCyc_GHZT_3132_MONOMER

2. dTDP-4-dehydro-6-deoxy-D-glucose 3,5-epimerase (MNXR20325_i), EC 5.1.3.13
   dTDP-4-dehydro-6-deoxy-L-mannose(2-) <=> dTDP-4-dehydro-6-deoxy-alpha-D-glucose  (intracellular)
   Genes: Rvan_0845 or Rvan_3092 or MetaCyc_GHZT_854_MONOMER or MetaCyc_GHZT_3134_MONOMER

3. dTDPglucose 4,6-hydro-lyase (MNXR5009_i), EC 4.2.1.46
   H2O + dTDP-4-dehydro-6-deoxy-alpha-D-glucose <=> dTDP-alpha-D-glucose  (intracellular)
   Genes: Rvan_3091 or Rvan_3668 or MetaCyc_GHZT_3133_MONOMER

4. dTTP:alpha-D-glucose-1-phosphate thymidylyltransferase (MNXR31449_i), EC 2.7.7.24, 2.7.7.33
   H(+) + diphosphate(3-) + dTDP-alpha-D-glucose <=> H(+) + dTTP(3-) + alpha-D-glucose 1-phosphate(2-)  (intracellular)
   Genes: Rvan_3089 or MetaCyc_GHZT_3131_MONOMER